Pathway: Biosynthesis of nucleotide sugars - Rhodococcus sp. NJ-530
KEGG pathway rhon01250
Organism: Rhodococcus sp. NJ-530 (Prokaryotes > Bacteria > Actinomycetota > Rhodococcus)
The steps and any description are KEGG's general ones. This genome's genes are matched to them by orthology.
Only part of this genome's gene assignments is listed here.
Class: Pathway map

## Reactions
  D-Fructose 6-phosphate => D-Glucosamine 6-phosphate. L-Glutamine + D-Fructose 6-phosphate <=> L-Glutamate + D-Glucosamine 6-phosphate (R00768, EC 2.6.1.16). Catalysed by glutamine---fructose-6-phosphate transaminase (isomerizing): glmS (EHW12_09495).
  UDP-N-acetyl-alpha-D-glucosamine => UDP-N-acetyl-3-(1-carboxyvinyl)-D-glucosamine. Phosphoenolpyruvate + UDP-N-acetyl-alpha-D-glucosamine <=> UDP-N-acetyl-3-(1-carboxyvinyl)-D-glucosamine + Orthophosphate (R00660, EC 2.5.1.7). Catalysed by UDP-N-acetylglucosamine 1-carboxyvinyltransferase: murA (EHW12_19305).
  dTDP-glucose => dTDP-4-oxo-6-deoxy-D-glucose. dTDP-glucose <=> dTDP-4-oxo-6-deoxy-D-glucose + H2O (R06513, EC 4.2.1.46). Catalysed by dTDP-glucose 4,6-dehydratase: rfbB (EHW12_01215).
  D-Mannose 1-phosphate => GDP-mannose. GTP + D-Mannose 1-phosphate <=> Diphosphate + GDP-mannose (R00885, EC 2.7.7.13). Catalysed by mannose-1-phosphate guanylyltransferase: EHW12_10635.
  GDP-mannose => GDP-4-dehydro-6-deoxy-D-mannose. GDP-mannose <=> GDP-4-dehydro-6-deoxy-D-mannose + H2O (R00888, EC 4.2.1.47). Catalysed by GDPmannose 4,6-dehydratase: gmd (EHW12_06420), gmd (EHW12_06480).
  dTDP-4-dehydro-beta-L-rhamnose => dTDP-L-rhamnose. dTDP-L-rhamnose + NADP+ <=> dTDP-4-dehydro-beta-L-rhamnose + NADPH + H+ (R02777, EC 1.1.1.133). Catalysed by dTDP-4-dehydrorhamnose reductase: rfbD (EHW12_10625).
  alpha-D-Galactose => alpha-D-Galactose 1-phosphate. ATP + alpha-D-Galactose <=> ADP + alpha-D-Galactose 1-phosphate (R01092, EC 2.7.1.6). Catalysed by galactokinase: galK (EHW12_27430).
  UDP-glucose <=> UDP-alpha-D-galactose (R00291, EC 5.1.3.2). Catalysed by UDP-glucose 4-epimerase: galE (EHW12_13725).
  D-Glucose 1-phosphate => ADP-glucose. ATP + D-Glucose 1-phosphate <=> Diphosphate + ADP-glucose (R00948, EC 2.7.7.27). Catalysed by glucose-1-phosphate adenylyltransferase: glgC (EHW12_20655).

## Modules complete in this genome
  UDP-Gal biosynthesis, Gal => UDP-Gal (M00554)
  UDP-Galf biosynthesis, UDP-Glc => UDP-Galf (M01004)
  GDP-Man biosynthesis, Fru-6P => GDP-Man (M01000)
